One subsystem of pro_ana (SBRG/MetPath), a genome-scale metabolic model of Escherichia coli str. K-12 substr. MG1655: 6 reactions.

Boundary reactions, cytosol, leaves the system: P-Cresol; 5'-deoxyribose; Aminoacetaldehyde; S-Adenosyl-4-methylthio-2-oxobutanoate; (2R,4S)-2-methyl-2,3,3,4-tetrahydroxytetrahydrofuran; Oxamate.

Subsystem: Intracellular demand